Path2Models BMID000000142510: Valine, leucine and isoleucine biosynthesis
Organism: Simiduia agarivorans (strain DSM 21679 / JCM 13881 / BCRC 17597 / SA1)
24 reactions and 18 genes.
The model assigns no subsystems; reactions are grouped by the KEGG pathway of their KEGG reaction, so a group may be only a fragment of its pathway. Arrows are two-way because the pipeline did not curate directions.

- H2O + citraconate(2-) <=> D-erythro-3-methylmalate(2-) in the intracellular. R03898 (EC 4.2.1.35), encoded by M5M_00565 or M5M_00570.
- NADH(2-) + CO(2) + 2-oxobutanoate <=> D-erythro-3-methylmalate(2-) + NAD(+) in the intracellular. (2R,3S)-3-methylmalate:NAD+ oxidoreductase (EC 1.1.1.85, 1.1.1.n5), encoded by M5M_00575.
- H(+) + NADH(2-) + NH4(+) + 4-methyl-2-oxopentanoate <=> L-leucine zwitterion + H2O + NAD(+) in the intracellular. L-leucine:NAD+ oxidoreductase (deaminating) (EC 1.4.1.9), encoded by M5M_18625 or M5M_13640.
- 4-methyl-2-oxopentanoate + L-glutamate <=> L-leucine zwitterion + 2-oxoglutarate in the intracellular. L-Leucine:2-oxoglutarate aminotransferase (EC 2.6.1.42, 2.6.1.6, 2.6.1.67), encoded by M5M_13640 or M5M_18625.
- 3-methyl-2-oxobutanoate + L-glutamate <=> L-valine zwitterion + 2-oxoglutarate in the intracellular. L-Valine:2-oxoglutarate aminotransferase (EC 2.6.1.42, 2.6.1.6), encoded by M5M_13640 or M5M_04125 or M5M_05525 or M5M_18625.
- 2-oxoglutarate + L-isoleucine zwitterion <=> (S)-3-methyl-2-oxovalerate + L-glutamate in the intracellular. L-Isoleucine:2-oxoglutarate aminotransferase (EC 2.6.1.42, 2.6.1.67), encoded by M5M_13640 or M5M_18625.
- H2O + (S)-3-methyl-2-oxovalerate <=> (2R,3R)-2,3-dihydroxy-3-methylpentanoate in the intracellular. (R)-2,3-Dihydroxy-3-methylpentanoate hydro-lyase (EC 4.2.1.9), encoded by M5M_13600.
- H(+) + (R)-3-hydroxy-3-methyl-2-oxopentanoate + NADPH <=> (2R,3R)-2,3-dihydroxy-3-methylpentanoate + NADP(+) in the intracellular. (R)-2,3-Dihydroxy-3-methylpentanoate:NADP+ oxidoreductase (isomerizing) (EC 1.1.1.86), encoded by M5M_17675.
- H(+) + 3-hydroxy-3-methyl-2-oxobutanoate + NADPH <=> NADP(+) + 2,3-dihydroxy-3-methylbutanoate in the intracellular. (R)-2,3-Dihydroxy-3-methylbutanoate:NADP+ oxidoreductase (isomerizing) (EC 1.1.1.86), encoded by M5M_17675.
- 2,3-dihydroxy-3-methylbutanoate <=> H2O + 3-methyl-2-oxobutanoate in the intracellular. 2,3-Dihydroxy-3-methylbutanoate hydro-lyase (EC 4.2.1.9), encoded by M5M_13600.
- H2O + acetyl-CoA(4-) + 3-methyl-2-oxobutanoate <=> H(+) + CoA + (2S)-2-isopropylmalate(2-) in the intracellular. acetyl-CoA:3-methyl-2-oxobutanoate C-acetyltransferase (thioester-hydrolysing, carboxymethyl-forming) (EC 2.3.3.13, 4.1.3.12), encoded by M5M_08590.
- (2S)-2-isopropylmalate(2-) <=> 2-isopropylmaleate(2-) + H2O in the intracellular. 2-Isopropylmalate hydro-lyase (EC 4.2.1.33), encoded by M5M_00565 or M5M_00570.
- (2R,3S)-3-isopropylmalate(2-) <=> 2-isopropylmaleate(2-) + H2O in the intracellular. 3-Isopropylmalate hydro-lyase (EC 4.2.1.33), encoded by M5M_00565 or M5M_00570.
- 3-methyl-2-oxobutanoate + L-alanine zwitterion <=> L-valine zwitterion + pyruvate in the intracellular. L-Valine:pyruvate aminotransferase (EC 2.6.1.66), encoded by M5M_04125 or M5M_05525 or M5M_13640 or M5M_18625.
- H(+) + 2-oxobutanoate + pyruvate <=> (S)-2-hydroxy-2-ethyl-3-oxobutanoate + CO(2) in the intracellular. pyruvate:2-oxobutanoate acetaldehydetransferase (decarboxylating) (EC 2.2.1.6, 4.1.3.18), encoded by M5M_06865 or M5M_10885 or M5M_15015 or M5M_17680 or M5M_17685 or M5M_18415.
- (S)-2-hydroxy-2-ethyl-3-oxobutanoate <=> (R)-3-hydroxy-3-methyl-2-oxopentanoate in the intracellular. (S)-2-Aceto-2-hydroxybutanoate:NADP+ oxidoreductase (isomerizing) (EC 1.1.1.86, 5.4.99.3), encoded by M5M_17675.
- H(+) + 2 pyruvate <=> CO(2) + 2-acetyllactate in the intracellular. pyruvate:pyruvate acetaldehydetransferase (decarboxylating) (EC 2.2.1.6, 4.1.3.18), encoded by M5M_06865 or M5M_10885 or M5M_15015 or M5M_17680 or M5M_17685 or M5M_18415.
- 3-hydroxy-3-methyl-2-oxobutanoate <=> 2-acetyllactate in the intracellular. 2-Acetolactate methylmutase (EC 1.1.1.86, 5.4.99.3), encoded by M5M_17675.
- H(+) + (2S)-2-isopropyl-3-oxosuccinate(2-) <=> CO(2) + 4-methyl-2-oxopentanoate in the intracellular. R01652 (EC 1.1.1.85), encoded by M5M_00575.
- H(+) + NADH(2-) + NH4(+) + 3-methyl-2-oxobutanoate <=> L-valine zwitterion + H2O + NAD(+) in the intracellular. L-Valine:NAD+ oxidoreductase(deaminating) (EC 1.4.1.23, 1.4.1.9), encoded by M5M_18625 or M5M_04125 or M5M_05525 or M5M_13640.
- H(+) + NADH(2-) + (2S)-2-isopropyl-3-oxosuccinate(2-) <=> NAD(+) + (2R,3S)-3-isopropylmalate(2-) in the intracellular. 3-Isopropylmalate:NAD+ oxidoreductase (EC 1.1.1.85), encoded by M5M_00575.
- H2O + L-isoleucine zwitterion + NAD(+) <=> H(+) + NADH(2-) + NH4(+) + (S)-3-methyl-2-oxovalerate in the intracellular. L-Isoleucine:NAD+ oxidoreductase(deaminating) (EC 1.4.1.9), encoded by M5M_18625 or M5M_13640.
- NH4(+) + 2-oxobutanoate <=> L-threonine zwitterion in the intracellular. L-threonine ammonia-lyase (2-oxobutanoate-forming) (EC 4.3.1.19), encoded by M5M_14135 or M5M_15870.
- H2O + citraconate(2-) <=> D-citramalate(2-) in the intracellular. (R)-2-Methylmalate hydro-lyase (EC 4.2.1.35), encoded by M5M_00565 or M5M_00570.

Genes: M5M_14135, M5M_15870, M5M_18625, M5M_13640, M5M_04125, M5M_05525, M5M_00565, M5M_00570, M5M_00575, M5M_17675, M5M_08590, M5M_13600, M5M_06865, M5M_10885, M5M_15015, M5M_17680, M5M_17685, M5M_18415